One subsystem of rbc (FBA) (matthiaskoenig/sbmlutils), a genome-scale metabolic model of Homo sapiens: 7 reactions and 3 genes.

reaction | equation | compartment | EC | gene rule | PMID
UDP-glucuronate glucuronohydrolase | H2O + UDP-D-glucuronate => D-Glucuronate + H+ + UDP | cytosol | 2.4.1.17, 3.2.1 | - | -
Gulonate dehydrogenase | D-Glucuronate + H+ + NADPH <=> L-gulonate + NADP+ | cytosol | 1.1.1.19, 1.1.1.2 | - | -
L-gulonate 3-dehydrogenase | L-gulonate + NAD+ <=> 3-Dehydro-L-gulonate + H+ + NADH | cytosol | 1.1.1.45 | CRYL1 | -
Dehydro-L-gulonate decarboxylase | 3-Dehydro-L-gulonate + H+ <=> CO2 + L-Xylulose | cytosol | 4.1.1.34 | - | -
Xylulose reductase | H+ + NADPH + L-Xylulose <=> NADP+ + Xylitol C5H12O5 | cytosol | 1.1.1.10 | Dcxr_AT1 | -
Xylitol dehydrogenase  D xyulose forming | NAD+ + Xylitol C5H12O5 <=> H+ + NADH + D-Xylulose | cytosol | 1.1.1.14, 1.1.1.9 | - | -
Xylulokinase | ATP + D-Xylulose => ADP + H+ + D-Xylulose 5-phosphate | cytosol | 2.7.1.17 | Xylb_AT1 | -

Genes: CRYL1, Xylb_AT1, Dcxr_AT1

Subsystem: Pentose and Glucuronate Interconversions